Path2Models BMID000000142522: Inositol phosphate metabolism
Organism: Coprococcus catus GD/7
4 reactions and 2 genes.
The model assigns no subsystems; reactions are grouped by the KEGG pathway of their KEGG reaction, so a group may be only a fragment of its pathway. Arrows are two-way because the pipeline did not curate directions.

reaction | equation | compartment | EC | gene rule | PMID
MNXR5115_i: D-glyceraldehyde-3-phosphate aldose-ketose-isomerase | glycerone phosphate <=> D-glyceraldehyde 3-phosphate | intracellular | 5.3.1.1 | CC1_18650 | -
MNXR3546_i: 1D-myo-Inositol 3-phosphate phosphohydrolase | H2O + 1D-myo-inositol 3-phosphate(2-) <=> myo-inositol + phosphate | intracellular | 3.1.3.25 | CC1_06700 | -
MNXR3547_i: 1D-myo-Inositol 4-phosphate phosphohydrolase | H2O + 1D-myo-inositol 4-phosphate(2-) <=> myo-inositol + phosphate | intracellular | 3.1.3.25 | CC1_06700 | -
MNXR3542_i: 1D-myo-Inositol 1-phosphate phosphohydrolase | H2O + 1D-myo-inositol 1-phosphate(2-) <=> myo-inositol + phosphate | intracellular | 3.1.3.25 | CC1_06700 | -